One subsystem of I49 (AGStecher/OMM12-Resource), a genome-scale metabolic model of Limosilactobacillus reuteri: 13 reactions and 10 genes.

reaction | equation | compartment | EC | gene rule | PMID
glutamate racemase | L-Glutamate ⇌ D-Glutamate | cytosol | 5.1.1.3 | QQR15057_1 | -
UDP-N-acetylmuramoyl-L-alanine:D-glutamate ligase(ADP-forming) | ATP + D-Glutamate + UDP-N-acetylmuramoyl-L-alanine → Phosphate + H+ + ADP + UDP-N-acetylmuramoyl-L-alanyl-D-glutamate | cytosol | 6.3.2.9 | QQR15006_1 | -
Phosphoenolpyruvate:UDP-N-acetyl-D-glucosamine 1-carboxyvinyl-transferase | Phosphoenolpyruvate + UDP-N-acetylglucosamine → Phosphate + UDP-N-acetylglucosamine enolpyruvate | cytosol | 2.5.1.7 | QQR15125_1 or QQR15374_1 | -
UDP-N-acetylmuramate:NADP+ oxidoreductase | H+ + NADH + UDP-N-acetylglucosamine enolpyruvate → NAD + UDP-MurNAc | cytosol | 1.3.1.98, 1.1.1.158 | QQR15200_1 | -
UDP-N-acetylmuramate:L-alanine ligase (ADP-forming) | ATP + L-Alanine + UDP-MurNAc → Phosphate + H+ + ADP + UDP-N-acetylmuramoyl-L-alanine | cytosol | 6.3.2.8 | QQR14444_1 | -
UDP-N-acetylmuramate:NADP+ oxidoreductase | H+ + NADPH + UDP-N-acetylglucosamine enolpyruvate → NADP + UDP-MurNAc | cytosol | 1.3.1.98, 1.1.1.158 | QQR15200_1 | -
D-AlanineD-Alanine ligase (ADP-forming) | ATP + 2 D-Alanine → Phosphate + H+ + ADP + Ala-Ala | cytosol | 6.3.2.4 | QQR15120_1 | -
UDP-N-acetylmuramoyl-L-alanyl-D-glutamyl-L-lysine:alanyl-D-alanine ligase (ADP-forming) | ATP + Ala-Ala + UDP-N-acetylmuramoyl-L-alanyl-D-glutamyl-L-lysine → Phosphate + H+ + ADP + UDP-N-acetylmuramoyl-L-alanyl-D-glutamyl-L-lysyl-D-alanyl-D-alanine | cytosol | 6.3.2.10 | QQR15361_1 | -
UDP-N-acetylmuramoyl-L-alanyl-D-glutamyl-meso-2,6-diaminoheptanedioate:D-alanyl-D-alanine ligase(ADP-forming) | ATP + Ala-Ala + UDP-N-acetylmuramoyl-L-alanyl-D-gamma-glutamyl-meso-2-6-diaminopimelate → Phosphate + H+ + ADP + UDP-N-acetylmuramoyl-L-alanyl-D-glutamyl-6-carboxy-L-lysyl-D-alanyl- D-alanine | cytosol | 6.3.2.10 | QQR15361_1 | -
UDP-N-acetylmuramoyl-L-alanyl-gamma-D-glutamyl-meso-2,6-diaminopimeloyl-D-alanyl-D-alanine:undecaprenyl-phosphate phospho-N-acetylmuramoyl-pentapeptide-transferase | UDP-N-acetylmuramoyl-L-alanyl-D-glutamyl-6-carboxy-L-lysyl-D-alanyl- D-alanine + Undecaprenylphosphate ⇌ UMP + Undecaprenyl-diphospho-N-acetylmuramoyl-L-alanyl-D-glutamyl-meso-2-6-diaminopimeloyl-D-alanyl-D-alanine | cytosol | 2.7.8.13 | QQR15007_1 | -
UDPMurAc(oyl-L-Ala-D-gamma-Glu-L-Lys-D-Ala-D-Ala):undecaprenyl-phosphate phospho-N-acetylmuramoyl-pentapeptide-transferase | Undecaprenylphosphate + UDPMurAc(oyl-L-Ala-D-gamma-Glu-L-Lys-D-Ala-D-Ala) ⇌ UMP + MurAc(oyl-L-Ala-D-gamma-Glu-L-Lys-D-Ala-D-Ala)-diphospho- undecaprenol | cytosol | 2.7.8.13 | QQR15007_1 | -
UDP-N-acetyl-D-glucosamine:N-acetyl-alpha-D-muramyl(oyl-L-Ala-gamma-D-Glu-L-Lys-D-Ala-D-Ala)-diphosphoundecaprenol 4-beta-N-acetylglucosaminlytransferase | UDP-N-acetylglucosamine + MurAc(oyl-L-Ala-D-gamma-Glu-L-Lys-D-Ala-D-Ala)-diphospho- undecaprenol ⇌ UDP + Undecaprenyl-diphospho-N-acetylmuramoyl-(N-acetylglucosamine)-L-alanyl-gamma-D-glutamyl-L-lysyl-D-alanyl-D-alanine | cytosol | 2.4.1.227 | QQR15005_1 | -
UDP-N-acetyl-D-glucosamine:undecaprenyl-diphospho-N-acetylmuramoyl-L-alanyl-gamma-D-glutamyl-meso-2,6-diaminopimeloyl-D-alanyl-D-alanine 4-beta-N-acetylglucosaminlytransferase | UDP-N-acetylglucosamine + Undecaprenyl-diphospho-N-acetylmuramoyl-L-alanyl-D-glutamyl-meso-2-6-diaminopimeloyl-D-alanyl-D-alanine ⇌ UDP + Undecaprenyl-diphospho-N-acetylmuramoyl--N-acetylglucosamine-L-ala-D-glu-meso-2-6-diaminopimeloyl-D-ala-D-ala | cytosol | 2.4.1.227 | QQR15005_1 | -

Genes: QQR15057_1, QQR15125_1, QQR15374_1, QQR15120_1, QQR15006_1, QQR15200_1, QQR14444_1, QQR15361_1, QQR15005_1, QQR15007_1

Subsystem: PEPTIDOGLYCANSYN-PWY2